One subsystem of Gut microbiome atlas model msp_0349, a genome-scale metabolic model of Bacteroides sp. An19 & An51A & An269 & An279 & CAG:702 (metagenomic species pangenome msp_0349): 3 reactions.
The model file names no subsystems; reactions are grouped by the subsystem or pathway that their identifiers have in BiGG, VMH, KEGG or MetaCyc, so a group may be only a fragment of its pathway.

- Pyruvate + Ciliatine <=> L-Alanine + Phosphonoacetaldehyde in the cytosol. (2-Aminoethyl)phosphonate:pyruvate aminotransferase (EC 2.6.1.37), no gene assigned.
- H2O + Phosphonoacetaldehyde => Phosphate + Acetaldehyde in the cytosol. 2-Phosphonoacetaldehyde phosphonohydrolase (EC 3.11.1.1), no gene assigned.
- Acetyl-CoA + Demethylphosphinothricin <=> CoA + N-Adpt in the cytosol. acetyl-CoA:demethylphosphinothricin N-acetyltransferase (EC 2.3.1.-, 2.3.1.183), no gene assigned.

Subsystem: Phosphonate and phosphinate metabolism